One subsystem of AGORA2 Sarcina nov ERR171264, a genome-scale metabolic model of Sarcina nov ERR171264, version 2.01: 54 reactions and 40 genes.

reaction | equation | compartment | EC | gene rule | PMID
Adenylate Kinase | AMP + ATP <=> 2 ADP | cytosol | 2.7.4.3 | ERR171264.contigs.RAST.CDS.3523 | -
adenylate kinase (Inorganic triphosphate) | AMP + triphosphate(5-) <=> ADP + Diphosphate | cytosol | 2.7.4.3 | ERR171264.contigs.RAST.CDS.3523 | -
Adenylate Cyclase | ATP => 3,5-cyclic AMP(1-) + Diphosphate | cytosol | 4.6.1.1 | (ERR171264.contigs.RAST.CDS.2810 or ERR171264.contigs.RAST.CDS.3551) or (ERR171264.contigs.RAST.CDS.2810 or ERR171264.contigs.RAST.CDS.3551) | -
ADPribose Diphosphatase | ADPribose + H2O => AMP + 2 H+ + alpha-D-Ribose 5-phosphate | cytosol | 3.6.1.13 | ERR171264.contigs.RAST.CDS.2454 or ERR171264.contigs.RAST.CDS.2198 | -
Adenylosuccinate Synthase | L-aspartate + GTP + IMP => N6-(1,2-Dicarboxyethyl)-AMP + GDP + 2 H+ + phosphate | cytosol | 6.3.4.4 | ERR171264.contigs.RAST.CDS.390 | -
3, 5-Bisphosphate Nucleotidase | H2O + adenosine 3,5-bismonophosphate(4-) => AMP + phosphate | cytosol | 3.1.3.7, 3.1.3.97 | - | -
ATPcytidine 5-Phosphotransferase | ATP + Cytidine => ADP + CMP + H+ | cytosol | 2.7.1.213, 2.7.1.48 | ERR171264.contigs.RAST.CDS.3072 or (ERR171264.contigs.RAST.CDS.3029 or ERR171264.contigs.RAST.CDS.193) | -
cytidine kinase (GTP) | Cytidine + GTP => CMP + GDP + H+ | cytosol | 2.7.1.213, 2.7.1.48 | ERR171264.contigs.RAST.CDS.3072 or (ERR171264.contigs.RAST.CDS.3029 or ERR171264.contigs.RAST.CDS.193) | -
Cytidylate Kinase (CMP) | ATP + CMP <=> ADP + CDP | cytosol | 2.7.4.14, 2.7.4.25 | ERR171264.contigs.RAST.CDS.3570 or ERR171264.contigs.RAST.CDS.4007 | -
Nucleoside-Diphosphate Kinase (ATP:CDP) | ATP + CDP <=> ADP + CTP | cytosol | 2.7.4.6 | ERR171264.contigs.RAST.CDS.223 | -
dCTP deaminase | CTP + H2O + H+ => Ammonium + UTP | cytosol | 3.5.4.13 | ERR171264.contigs.RAST.CDS.2749 | -
CTP Synthase (NH3) | ATP + Ammonium + UTP => ADP + CTP + 2 H+ + phosphate | cytosol | 6.3.4.2 | ERR171264.contigs.RAST.CDS.1664 | -
ribonucleoside-triphosphate reductase (CTP) | CTP + Reduced thioredoxin => dCTP + H2O + Oxidized thioredoxin | cytosol | 1.17.4.2 | ERR171264.contigs.RAST.CDS.2061 or ERR171264.contigs.RAST.CDS.1829 | -
dCTP deaminase | dCTP + H2O + H+ => dUTP + Ammonium | cytosol | 3.5.4.13 | ERR171264.contigs.RAST.CDS.2749 | -
Nucleoside-Diphosphate Kinase (ATP:dUDP) | ATP + dUDP <=> ADP + dUTP | cytosol | 2.7.4.6 | ERR171264.contigs.RAST.CDS.223 | -
Nucleoside-Diphosphate Kinase (ATP:dCDP) | ATP + dCDP <=> ADP + dCTP | cytosol | 2.7.4.6 | ERR171264.contigs.RAST.CDS.223 | -
UTPcytidine 5-phosphotransferase | Cytidine + UTP => CMP + H+ + UDP | cytosol | 2.7.1.48 | ERR171264.contigs.RAST.CDS.3072 or (ERR171264.contigs.RAST.CDS.3029 or ERR171264.contigs.RAST.CDS.193) | -
Nucleoside-Diphosphate Kinase (ATP:UDP) | ATP + UDP <=> ADP + UTP | cytosol | 2.7.4.6 | ERR171264.contigs.RAST.CDS.223 | -
ribonucleoside-triphosphate reductase (UTP) | Reduced thioredoxin + UTP => dUTP + H2O + Oxidized thioredoxin | cytosol | 1.17.4.2 | ERR171264.contigs.RAST.CDS.1829 or ERR171264.contigs.RAST.CDS.2061 | -
Ribonucleoside-Diphosphate Reductase (CDP) | CDP + Reduced thioredoxin => dCDP + H2O + Oxidized thioredoxin | cytosol | 1.17.4.1 | ERR171264.contigs.RAST.CDS.3498 or ERR171264.contigs.RAST.CDS.3499 | -
Cytidylate Kinase (dCMP) | ATP + dCMP <=> ADP + dCDP | cytosol | 2.7.4.13, 2.7.4.14, 2.7.4.25 | ERR171264.contigs.RAST.CDS.3570 or ERR171264.contigs.RAST.CDS.4007 | -
Deoxyguanylate Kinase (dGMP:ATP) | ATP + dGMP <=> ADP + dGDP | cytosol | 2.7.4.12, 2.7.4.13, 2.7.4.8 | ERR171264.contigs.RAST.CDS.3814 | -
Nucleoside-Diphosphate Kinase (ATP:dGDP) | ATP + dGDP <=> ADP + dGTP | cytosol | 2.7.4.6 | ERR171264.contigs.RAST.CDS.223 | -
Deoxyuridine Kinase (ATP:Deoxyuridine) | ATP + Deoxyuridine => ADP + dUMP + H+ | cytosol | 2.7.1.145, 2.7.1.21 | ERR171264.contigs.RAST.CDS.1668 | -
Thymidylate Synthase | dUMP + 5,10-Methylenetetrahydrofolate => 7,8-Dihydrofolate + dTMP | cytosol | 2.1.1.45 | ERR171264.contigs.RAST.CDS.2466 | -
DTMP Kinase | ATP + dTMP => ADP + dTDP | cytosol | 2.7.4.12, 2.7.4.13, 2.7.4.9 | ERR171264.contigs.RAST.CDS.1194 | -
Nucleoside-Diphosphate Kinase (ATP:dTDP) | ATP + dTDP <=> ADP + dTTP | cytosol | 2.7.4.6 | ERR171264.contigs.RAST.CDS.223 | -
Deoxyuridine Phosphorylase | Deoxyuridine + phosphate <=> 2-Deoxy-D-ribose 1-phosphate + uracil | cytosol | 2.4.2.1, 2.4.2.2, 2.4.2.3, 2.4.2.4 | (ERR171264.contigs.RAST.CDS.3309 or ERR171264.contigs.RAST.CDS.3302 or ERR171264.contigs.RAST.CDS.3261) or ERR171264.contigs.RAST.CDS.2533 | -
IMP Dehydrogenase | H2O + IMP + NAD+ => H+ + NADH + Xanthosine 5-phosphate | cytosol | 1.1.1.205 | ERR171264.contigs.RAST.CDS.4072 or ERR171264.contigs.RAST.CDS.3390 | -
GMP Synthase | ATP + L-glutamine + H2O + Xanthosine 5-phosphate => AMP + L-glutamate + GMP + 2 H+ + Diphosphate | cytosol | 6.3.5.2 | ERR171264.contigs.RAST.CDS.3389 or ERR171264.contigs.RAST.CDS.46 | -
Guanylate Kinase (GMP:ATP) | ATP + GMP <=> ADP + GDP | cytosol | 2.7.4.8 | ERR171264.contigs.RAST.CDS.3814 | -
guanylate kinase (GMPdATP) | dATP + GMP <=> dADP + GDP | cytosol | 2.7.4.8 | ERR171264.contigs.RAST.CDS.3814 | -
Nucleoside-Diphosphate Kinase (ATP:dADP) | ATP + dADP <=> ADP + dATP | cytosol | 2.7.4.6 | ERR171264.contigs.RAST.CDS.223 | -
ATP:AMP Phosphotransferase Ec:2.7.4.11 | ATP + dAMP(2-) <=> ADP + dADP | cytosol | 2.7.4.11 | ERR171264.contigs.RAST.CDS.3523 | -
5-Nucleotidase (GMP) | GMP + H2O => Guanosine + phosphate | cytosol | 3.1.3.5 | ERR171264.contigs.RAST.CDS.233 or ERR171264.contigs.RAST.CDS.3031 | -
5-Nucleotidase (XMP) | H2O + Xanthosine 5-phosphate => phosphate + xanthosine | cytosol | 3.1.3.5 | ERR171264.contigs.RAST.CDS.3031 or ERR171264.contigs.RAST.CDS.233 | -
Purine-Nucleoside Phosphorylase (Xanthosine) | phosphate + xanthosine <=> alpha-D-Ribose 1-phosphate + Xanthine | cytosol | 2.4.2.-, 2.4.2.1 | ERR171264.contigs.RAST.CDS.3302 or ERR171264.contigs.RAST.CDS.3309 or ERR171264.contigs.RAST.CDS.3261 | -
Purine-Nucleoside Phosphorylase (Adenosine) | Adenosine + phosphate <=> Adenine + alpha-D-Ribose 1-phosphate | cytosol | 2.4.2.1 | ERR171264.contigs.RAST.CDS.3302 or ERR171264.contigs.RAST.CDS.3309 or ERR171264.contigs.RAST.CDS.3261 | -
adenine deaminase | Adenine + H2O + H+ => Hypoxanthine + Ammonium | cytosol | 3.5.4.2 | ERR171264.contigs.RAST.CDS.3332 | -
hypoxanthine dehydrogenase | H2O + Hypoxanthine + NAD+ => H+ + NADH + Xanthine | cytosol | 1.17.1.4 | (ERR171264.contigs.RAST.CDS.2171 or ERR171264.contigs.RAST.CDS.2168) or ERR171264.contigs.RAST.CDS.2169 or ERR171264.contigs.RAST.CDS.2170 | -
Nucleoside-Diphosphate Kinase (ATP:GDP) | ATP + GDP <=> ADP + GTP | cytosol | 2.7.4.6 | ERR171264.contigs.RAST.CDS.223 | -
5-Nucleotidase (dAMP) | dAMP(2-) + H2O => 2-deoxyadenosine + phosphate | cytosol | 3.1.3.5, 3.1.3.89 | ERR171264.contigs.RAST.CDS.3031 or ERR171264.contigs.RAST.CDS.233 | -
Deoxyadenosine Deaminase | 2-deoxyadenosine + H2O + H+ => Deoxyinosine + Ammonium | cytosol | 3.5.4.4 | ERR171264.contigs.RAST.CDS.1766 | -
5-Nucleotidase (AMP) | AMP + H2O => Adenosine + phosphate | cytosol | 3.1.3.5 | ERR171264.contigs.RAST.CDS.233 or ERR171264.contigs.RAST.CDS.3031 | -
5-Nucleotidase (dGMP) | dGMP + H2O => Deoxyguanosine + phosphate | cytosol | 3.1.3.5, 3.1.3.89 | ERR171264.contigs.RAST.CDS.3031 or ERR171264.contigs.RAST.CDS.233 | -
Ribonucleoside-Diphosphate Reductase (ADP) | ADP + Reduced thioredoxin => dADP + H2O + Oxidized thioredoxin | cytosol | 1.17.4.1 | ERR171264.contigs.RAST.CDS.3498 or ERR171264.contigs.RAST.CDS.3499 | -
Ribonucleoside-Diphosphate Reductase (GDP) | GDP + Reduced thioredoxin => dGDP + H2O + Oxidized thioredoxin | cytosol | 1.17.4.1 | ERR171264.contigs.RAST.CDS.3498 or ERR171264.contigs.RAST.CDS.3499 | -
Ribonucleoside-Diphosphate Reductase (UDP) | Reduced thioredoxin + UDP => dUDP + H2O + Oxidized thioredoxin | cytosol | 1.17.4.1 | ERR171264.contigs.RAST.CDS.3498 or ERR171264.contigs.RAST.CDS.3499 | -
ribonucleoside-triphosphate reductase (ATP) | ATP + Reduced thioredoxin => dATP + H2O + Oxidized thioredoxin | cytosol | 1.17.4.2 | ERR171264.contigs.RAST.CDS.2061 or ERR171264.contigs.RAST.CDS.1829 | -
ribonucleoside-triphosphate reductase (GTP) | GTP + Reduced thioredoxin => dGTP + H2O + Oxidized thioredoxin | cytosol | 1.17.4.2 | ERR171264.contigs.RAST.CDS.1829 or ERR171264.contigs.RAST.CDS.2061 | -
Sulfate Adenylyltransferase | ATP + H+ + sulfate => 5-adenylyl sulfate(2-) + Diphosphate | cytosol | 2.7.7.4 | ERR171264.contigs.RAST.CDS.2673 or ERR171264.contigs.RAST.CDS.2674 | -
Thymidine Kinase (ATP:Thymidine) | ATP + Thymidine => ADP + dTMP + H+ | cytosol | 2.7.1.145, 2.7.1.21 | ERR171264.contigs.RAST.CDS.1668 | -
ITPcytidine 5-phosphotransferase | Cytidine + ITP(3-) => CMP + H+ + IDP(3-) | cytosol | 2.7.4.14 | ERR171264.contigs.RAST.CDS.4007 or ERR171264.contigs.RAST.CDS.3570 | -
Nucleoside-Diphosphate Kinase (ATP:IDP) | ATP + IDP(3-) <=> ADP + ITP(3-) | cytosol | 2.7.4.6 | ERR171264.contigs.RAST.CDS.223 | -

Genes: ERR171264.contigs.RAST.CDS.3332, ERR171264.contigs.RAST.CDS.3523, ERR171264.contigs.RAST.CDS.2810, ERR171264.contigs.RAST.CDS.3551, ERR171264.contigs.RAST.CDS.2454, ERR171264.contigs.RAST.CDS.2198, ERR171264.contigs.RAST.CDS.390, ERR171264.contigs.RAST.CDS.1664, ERR171264.contigs.RAST.CDS.3072, ERR171264.contigs.RAST.CDS.3029, ERR171264.contigs.RAST.CDS.193, ERR171264.contigs.RAST.CDS.4007, ERR171264.contigs.RAST.CDS.3570, ERR171264.contigs.RAST.CDS.1766, ERR171264.contigs.RAST.CDS.2749, ERR171264.contigs.RAST.CDS.3814, ERR171264.contigs.RAST.CDS.1194, ERR171264.contigs.RAST.CDS.1668, ERR171264.contigs.RAST.CDS.3309, ERR171264.contigs.RAST.CDS.3302, ERR171264.contigs.RAST.CDS.3261, ERR171264.contigs.RAST.CDS.2533, ERR171264.contigs.RAST.CDS.3389, ERR171264.contigs.RAST.CDS.46, ERR171264.contigs.RAST.CDS.2171, ERR171264.contigs.RAST.CDS.2168, ERR171264.contigs.RAST.CDS.2169, ERR171264.contigs.RAST.CDS.2170, ERR171264.contigs.RAST.CDS.4072, ERR171264.contigs.RAST.CDS.3390, ERR171264.contigs.RAST.CDS.223, ERR171264.contigs.RAST.CDS.3031, ERR171264.contigs.RAST.CDS.233, ERR171264.contigs.RAST.CDS.3498, ERR171264.contigs.RAST.CDS.3499, ERR171264.contigs.RAST.CDS.2061, ERR171264.contigs.RAST.CDS.1829, ERR171264.contigs.RAST.CDS.2673, ERR171264.contigs.RAST.CDS.2674, ERR171264.contigs.RAST.CDS.2466

Subsystem: Nucleotide interconversion